Reactions with no subsystem in an organism or community that the file does not name (part 4 of 5)
Subsystem of model_updatedBiggDatabase (BioSystemsUM/bit-analysis), a genome-scale metabolic model of an organism or community that the file does not name. It holds 640 reactions and 420 genes.

- h c H+ + pphn c Prephenate → phpyr c Phenylpyruvate + co2 c CO2 CO2 + h2o c H2O H2O in the cytosol. h c+pphn c→co2 c+h2o c+phpyr c (EC 4.2.1.91, 4.2.1.51), encoded by NP_218355.
- h c H+ + dgdp c DGDP C10H12N5O10P2 + pep c Phosphoenolpyruvate → dgtp c DGTP C10H12N5O13P3 + pyr c Pyruvate in the cytosol. dgdp c+h c+pep c→dgtp c+pyr c (EC 2.7.1.40), encoded by NP_216133.
- dgdp c DGDP C10H12N5O10P2 + atp c ATP C10H12N5O13P3 ⇌ adp c ADP C10H12N5O10P2 + dgtp c DGTP C10H12N5O13P3 in the cytosol. atp c+dgdp c⇌adp c+dgtp c (EC 2.7.4.6), encoded by NP_216961.
- h c H+ + 2 glx c Glyoxylate → co2 c CO2 CO2 + 2h3opp c 2 Hydroxy 3 oxopropanoate C3H3O4 in the cytosol. 2.0glx c+h c→co2 c+2h3opp c (EC 4.1.1.47), encoded by NP_214632 or NP_216336 or YP_177917 or NP_217987.
- pi c Phosphate + rnam c N Ribosylnicotinamide C11H15N2O5 ⇌ ncam c Nicotinamide + h c H+ + r1p c Alpha-D-Ribose 1-phosphate in the cytosol. pi c+rnam c⇌h c+ncam c+r1p c (EC 2.4.2.1), encoded by NP_217824.
- 2 h c H+ + cpppg3 c Coproporphyrinogen III + o2 c O2 O2 → 2 co2 c CO2 CO2 + 2 h2o c H2O H2O + pppg9 c Protoporphyrinogen IX in the cytosol. cpppg3 c+2.0h c+o2 c→2.0co2 c+2.0h2o c+pppg9 c (EC 1.3.3.3), encoded by NP_216904.
- 1.5 o2 c O2 O2 + pppg9 c Protoporphyrinogen IX → ppp9 c Protoporphyrin + 3 h2o c H2O H2O in the cytosol. 1.5o2 c+pppg9 c→3.0h2o c+ppp9 c (EC 1.3.3.4), encoded by YP_177675.
- ppp9 c Protoporphyrin + fe2 c Fe2+ mitochondria → pheme c Protoheme C34H30FeN4O4 + h c H+ in the cytosol. fe2 c+ppp9 c→h c+pheme c (EC 4.99.1.1), encoded by NP_216001.
- oxo3myristcoa c 3-oxo-myristoyl-coa + coa c Coenzyme A ⇌ dodeccoa c Dodecanoyl-CoA + accoa c Acetyl-CoA + 2 h c H+ in the cytosol. coa c+oxo3myristcoa c⇌accoa c+2.0h c+dodeccoa c, encoded by NP_218073 or NP_218063 or NP_215374 or NP_215839 or NP_214757 or NP_215590.
- accoa c Acetyl-CoA + tdcoa c Tetradecanoyl-CoA (n-C14:0CoA) ⇌ 3ohdcoa c 3-Oxohexadecanoyl-CoA + coa c Coenzyme A in the cytosol. accoa c+tdcoa c⇌3ohdcoa c+coa c (EC 2.3.1.9, 2.3.1.155, 2.3.1.16), encoded by NP_218073 or NP_218063 or NP_215374 or NP_215839 or NP_214757 or NP_215590.
- mmalsa S c S Methylmalonate semialdehyde C4H5O3 + nad c Nicotinamide adenine dinucleotide + coa c Coenzyme A → nadh c Nicotinamide adenine dinucleotide - reduced + co2 c CO2 CO2 + ppcoa c Propanoyl-CoA in the cytosol. coa c+nad c+mmalsa S c→co2 c+nadh c+ppcoa c, encoded by NP_215267 or YP_177953 or NP_214972 or NP_214737 or NP_215282 or NP_214748 or NP_216247 or NP_217374.
- 2mop c 2-Methyl-3-oxopropanoate + nad c Nicotinamide adenine dinucleotide + coa c Coenzyme A ⇌ nadh c Nicotinamide adenine dinucleotide - reduced + co2 c CO2 CO2 + ppcoa c Propanoyl-CoA in the cytosol. coa c+nad c+2mop c⇌co2 c+nadh c+ppcoa c (EC 1.2.1.27), encoded by NP_215267 or YP_177953 or NP_214972 or NP_214737 or NP_215282 or NP_214748 or NP_216247 or NP_217374.
- ppcoa c Propanoyl-CoA + atp c ATP C10H12N5O13P3 + hco3 c Bicarbonate → pi c Phosphate + adp c ADP C10H12N5O10P2 + h c H+ + mmcoa S c (S)-Methylmalonyl-CoA in the cytosol. atp c+hco3 c+ppcoa c→adp c+h c+mmcoa S c+pi c (EC 6.4.1.3), encoded by NP_217797 or NP_215489 or NP_216763 or NP_217018 or NP_218316.
- skm5p c Shikimate 5-phosphate + pep c Phosphoenolpyruvate ⇌ pi c Phosphate + 3psme c 5-O-(1-Carboxyvinyl)-3-phosphoshikimate in the cytosol. pep c+skm5p c⇌3psme c+pi c (EC 2.5.1.19), encoded by NP_217744.
- 3psme c 5-O-(1-Carboxyvinyl)-3-phosphoshikimate → pi c Phosphate + chor c Chorismate in the cytosol. 3psme c→chor c+pi c (EC 4.2.3.5), encoded by NP_217056.
- chor c Chorismate ⇌ ichor c Isochorismate in the cytosol. chor c⇌ichor c (EC 5.4.4.2), encoded by NP_217731.
- chor c Chorismate + gln L c L-Glutamine → anth c Anthranilate + h c H+ + glu L c L-Glutamate + pyr c Pyruvate in the cytosol. chor c+gln L c→anth c+glu L c+h c+pyr c (EC 4.1.3.27), no gene assigned.
- anth c Anthranilate + prpp c 5-Phospho-alpha-D-ribose 1-diphosphate → pran c N-(5-Phospho-D-ribosyl)anthranilate + ppi c Diphosphate in the cytosol. anth c+prpp c→ppi c+pran c (EC 2.4.2.18), encoded by NP_216708.
- chor c Chorismate + gln L c L-Glutamine → 4adcho c 4-amino-4-deoxychorismate + glu L c L-Glutamate in the cytosol. chor c+gln L c→4adcho c+glu L c (EC 2.6.1.85), no gene assigned.
- pi c Phosphate + malt c Maltose C12H22O11 → g1p B c Beta D Glucose 1 phosphate C6H11O9P + glc D c D-Glucose in the cytosol. malt c+pi c→glc D c+g1p B c (EC 2.4.1.8), encoded by NP_217918.
- glc D c D-Glucose + atp c ATP C10H12N5O13P3 → adp c ADP C10H12N5O10P2 + h c H+ + g6p c D-Glucose 6-phosphate in the cytosol. atp c+glc D c→adp c+g6p c+h c (EC 2.7.1.2, 2.7.1.1), encoded by NP_215164.
- g1p c D-Glucose 1-phosphate ⇌ g6p c D-Glucose 6-phosphate in the cytosol. g1p c⇌g6p c (EC 5.4.2.8, 5.4.2.5, 5.4.2.2), encoded by NP_217774 or NP_217825 or NP_217958.
- g6p c D-Glucose 6-phosphate → g6p B c Beta D glucose 6 phosphate C6H11O9P in the cytosol. g6p c→g6p B c (EC 5.3.1.9, 5.1.3.15), encoded by NP_215461.
- g6p c D-Glucose 6-phosphate ⇌ f6p c D-Fructose 6-phosphate in the cytosol. g6p c⇌f6p c (EC 5.3.1.9), encoded by NP_215461.
- atp c ATP C10H12N5O13P3 + f6p c D-Fructose 6-phosphate → adp c ADP C10H12N5O10P2 + h c H+ + fdp c D-Fructose 1,6-bisphosphate in the cytosol. atp c+f6p c→adp c+fdp c+h c (EC 2.7.1.11), encoded by NP_217526.
- utp c UTP C9H11N2O15P3 + f6p c D-Fructose 6-phosphate → h c H+ + fdp c D-Fructose 1,6-bisphosphate + udp c UDP C9H11N2O12P2 in the cytosol. f6p c+utp c→fdp c+h c+udp c, encoded by NP_217526.
- udp c UDP C9H11N2O12P2 + atp c ATP C10H12N5O13P3 ⇌ utp c UTP C9H11N2O15P3 + adp c ADP C10H12N5O10P2 in the cytosol. atp c+udp c⇌adp c+utp c (EC 2.7.4.6), encoded by NP_216961.
- utp c UTP C9H11N2O15P3 + tag6p D c D-Tagatose 6-phosphate → h c H+ + udp c UDP C9H11N2O12P2 + tagdp D c D-Tagatose 1,6-biphosphate in the cytosol. tag6p D c+utp c→h c+tagdp D c+udp c, encoded by NP_217526.
- atp c ATP C10H12N5O13P3 + ump c UMP C9H11N2O9P ⇌ adp c ADP C10H12N5O10P2 + udp c UDP C9H11N2O12P2 in the cytosol. atp c+ump c⇌adp c+udp c (EC 2.7.4.22, 2.7.4.14, 2.7.4.4), encoded by NP_216228 or NP_217399.
- udp c UDP C9H11N2O12P2 + trdrd c Reduced thioredoxin → dudp c DUDP C9H11N2O11P2 + trdox c Oxidized thioredoxin + h2o c H2O H2O in the cytosol. trdrd c+udp c→dudp c+h2o c+trdox c (EC 1.17.4.1), encoded by NP_215084.
- dudp c DUDP C9H11N2O11P2 + atp c ATP C10H12N5O13P3 ⇌ adp c ADP C10H12N5O10P2 + dutp c DUTP C9H11N2O14P3 in the cytosol. atp c+dudp c⇌adp c+dutp c (EC 2.7.4.6), encoded by NP_216961.
- dutp c DUTP C9H11N2O14P3 + h2o c H2O H2O → h c H+ + dump c DUMP C9H11N2O8P + ppi c Diphosphate in the cytosol. dutp c+h2o c→dump c+h c+ppi c (EC 3.6.1.9, 3.6.1.23), encoded by NP_217213.
- mlthf c 5,10-Methylenetetrahydrofolate + dump c DUMP C9H11N2O8P → dtmp c DTMP C10H13N2O8P + dhf c 7,8-Dihydrofolate in the cytosol. dump c+mlthf c→dhf c+dtmp c (EC 2.1.1.45), encoded by NP_217280.
- dump c DUMP C9H11N2O8P + atp c ATP C10H12N5O13P3 → adp c ADP C10H12N5O10P2 + dudp c DUDP C9H11N2O11P2 in the cytosol. atp c+dump c→adp c+dudp c (EC 2.7.4.4, 2.7.4.9, 2.7.4.13), encoded by NP_216228 or NP_217399.
- utp c UTP C9H11N2O15P3 + atp c ATP C10H12N5O13P3 + h2o c H2O H2O + gln L c L-Glutamine → pi c Phosphate + adp c ADP C10H12N5O10P2 + 2 h c H+ + glu L c L-Glutamate + ctp c CTP C9H12N3O14P3 in the cytosol. atp c+gln L c+h2o c+utp c→adp c+ctp c+glu L c+2.0h c+pi c (EC 6.3.4.2), encoded by NP_216215.
- 4ppan c D-4'-Phosphopantothenate + ctp c CTP C9H12N3O14P3 + cys L c L-Cysteine → pi c Phosphate + h c H+ + cdp c CDP C9H12N3O11P2 + 4ppcys c N-((R)-4-Phosphopantothenoyl)-L-cysteine in the cytosol. 4ppan c+ctp c+cys L c→4ppcys c+cdp c+h c+pi c (EC 6.3.2.5), encoded by NP_215907.
- f6p c D-Fructose 6-phosphate + itp c ITP C10H11N4O14P3 → h c H+ + idp c IDP C10H11N4O11P2 + fdp c D-Fructose 1,6-bisphosphate in the cytosol. f6p c+itp c→fdp c+h c+idp c, encoded by NP_217526.
- idp c IDP C10H11N4O11P2 + atp c ATP C10H12N5O13P3 ⇌ adp c ADP C10H12N5O10P2 + itp c ITP C10H11N4O14P3 in the cytosol. atp c+idp c⇌adp c+itp c (EC 2.7.4.6), encoded by NP_216961.
- xu5p D c D-Xylulose 5-phosphate + e4p c D-Erythrose 4-phosphate ⇌ g3p c Glyceraldehyde 3-phosphate + f6p c D-Fructose 6-phosphate in the cytosol. e4p c+xu5p D c⇌f6p c+g3p c (EC 2.2.1.1), encoded by NP_215965.
- r5p c Alpha-D-Ribose 5-phosphate + g3p c Glyceraldehyde 3-phosphate + gln L c L-Glutamine → pydx5p c Pyridoxal 5'-phosphate + unk2 BS c Unknown 2 C5H17O11NP in the cytosol. g3p c+gln L c+r5p c→pydx5p c+unk2 BS c, no gene assigned.
- nad c Nicotinamide adenine dinucleotide + glc D c D-Glucose → h c H+ + nadh c Nicotinamide adenine dinucleotide - reduced + g15lac c D Glucono 1 5 lactone C6H10O6 in the cytosol. glc D c+nad c→h c+nadh c+g15lac c (EC 1.1.1.118, 1.1.1.121), encoded by NP_217373 or NP_215999 or NP_215442 or NP_218047 or NP_215201 or YP_177905 or NP_215283 or NP_216230 or NP_215866 or NP_216457 or NP_216444 or NP_218065 or NP_218076 or NP_218066 or NP_214662 or NP_217266 or NP_216518.
- akg c 2-Oxoglutarate + nad c Nicotinamide adenine dinucleotide + coa c Coenzyme A → nadh c Nicotinamide adenine dinucleotide - reduced + co2 c CO2 CO2 + succoa c Succinyl-CoA in the cytosol. akg c+coa c+nad c→co2 c+nadh c+succoa c (EC 2.3.1.61, 1.2.4.2, 1.2.1.52, 1.8.1.4), no gene assigned.
- accoa c Acetyl-CoA + ser L c L-Serine ⇌ acser c O-Acetyl-L-serine + coa c Coenzyme A in the cytosol. accoa c+ser L c⇌acser c+coa c (EC 2.3.1.30), encoded by NP_216851.
- acser c O-Acetyl-L-serine + h2s c Hydrogen sulfide → ac c Acetate + h c H+ + cys L c L-Cysteine in the cytosol. acser c+h2s c→ac c+cys L c+h c (EC 2.5.1.65, 2.5.1.47), encoded by YP_177868 or NP_218201 or YP_177762 or NP_215852.
- trnacys c TRNA(Cys) + atp c ATP C10H12N5O13P3 + cys L c L-Cysteine → amp c AMP C10H12N5O7P + cystrna c L-Cysteinyl-tRNA(Cys) + ppi c Diphosphate in the cytosol. atp c+cys L c+trnacys c→amp c+cystrna c+ppi c (EC 6.1.1.15, 6.1.1.16), encoded by NP_216646 or YP_177992.
- cys L c L-Cysteine + h2o c H2O H2O → pyr c Pyruvate + h2s c Hydrogen sulfide + nh4 c Ammonium in the cytosol. cys L c+h2o c→h2s c+nh4 c+pyr c (EC 4.4.1.8, 4.4.1.1, 4.4.1.28), encoded by NP_216810 or NP_214589.
- h2s c Hydrogen sulfide + h2o c H2O H2O + fdxo 2 2 c Oxidized ferredoxin → h c H+ + fdxrd c Reduced ferredoxin + so3 c Sulfite in the cytosol. h2o c+h2s c+fdxo 2 2 c→h c+so3 c+fdxrd c, encoded by NP_216907.
- suchms c O-Succinyl-L-homoserine + cys L c L-Cysteine → h c H+ + cyst L c L-Cystathionine + succ c Succinate in the cytosol. cys L c+suchms c→cyst L c+h c+succ c (EC 2.5.1.48), encoded by NP_214905 or NP_215595 or NP_217857.
- cyst L c L-Cystathionine + h2o c H2O H2O → hcys L c L-Homocysteine + pyr c Pyruvate + nh4 c Ammonium in the cytosol. cyst L c+h2o c→hcys L c+nh4 c+pyr c (EC 4.4.1.8), encoded by NP_214905 or NP_215595 or NP_216810 or NP_214589 or NP_217857.
- hcys L c L-Homocysteine + ser L c L-Serine → cyst L c L-Cystathionine + h2o c H2O H2O in the cytosol. hcys L c+ser L c→cyst L c+h2o c (EC 4.2.1.22), encoded by YP_177868 or YP_177762 or NP_215852.
- cyst L c L-Cystathionine + h2o c H2O H2O → 2obut c 2-Oxobutanoate + cys L c L-Cysteine + nh4 c Ammonium in the cytosol. cyst L c+h2o c→2obut c+cys L c+nh4 c (EC 4.4.1.1), encoded by NP_214905 or NP_215595 or NP_217857.
- 4ppan c D-4'-Phosphopantothenate + atp c ATP C10H12N5O13P3 + cys L c L-Cysteine → amp c AMP C10H12N5O7P + h c H+ + ppi c Diphosphate + 4ppcys c N-((R)-4-Phosphopantothenoyl)-L-cysteine in the cytosol. 4ppan c+atp c+cys L c→4ppcys c+amp c+h c+ppi c (EC 6.3.2.5), encoded by NP_215907.
- ahcys c S-Adenosyl-L-homocysteine + h2o c H2O H2O ⇌ hcys L c L-Homocysteine + adn c Adenosine in the cytosol. ahcys c+h2o c⇌adn c+hcys L c (EC 3.3.1.1), encoded by NP_217765 or NP_214605.
- adn c Adenosine + h2o c H2O H2O → ade c Adenine + rib D c D-Ribose in the cytosol. adn c+h2o c→ade c+rib D c (EC 3.2.2.1, 3.2.2.7, 3.2.2.8), encoded by NP_217910.
- rib D c D-Ribose + atp c ATP C10H12N5O13P3 → r5p c Alpha-D-Ribose 5-phosphate + adp c ADP C10H12N5O10P2 + h c H+ in the cytosol. atp c+rib D c→adp c+h c+r5p c (EC 2.7.1.15), encoded by NP_216952.
- r5p c Alpha-D-Ribose 5-phosphate ⇌ ru5p D c D-Ribulose 5-phosphate in the cytosol. r5p c⇌ru5p D c (EC 5.3.1.6), encoded by YP_177884.
- ru5p D c D-Ribulose 5-phosphate → for c Formate + h c H+ + db4p c 3,4-dihydroxy-2-butanone 4-phosphate in the cytosol. ru5p D c→db4p c+for c+h c (EC 4.1.99.12), encoded by YP_177851 or NP_215931.
- db4p c 3,4-dihydroxy-2-butanone 4-phosphate + 4r5au c 4-(1-D-Ribitylamino)-5-aminouracil → pi c Phosphate + dmlz c 6,7-Dimethyl-8-(1-D-ribityl)lumazine + 2 h2o c H2O H2O in the cytosol. 4r5au c+db4p c→dmlz c+2.0h2o c+pi c (EC 2.5.1.78, 2.5.1.9), no gene assigned.
- 2 dmlz c 6,7-Dimethyl-8-(1-D-ribityl)lumazine → ribflv c Riboflavin C17H20N4O6 + 4r5au c 4-(1-D-Ribitylamino)-5-aminouracil in the cytosol. 2.0dmlz c→4r5au c+ribflv c (EC 2.5.1.9), no gene assigned.
- ribflv c Riboflavin C17H20N4O6 + atp c ATP C10H12N5O13P3 → adp c ADP C10H12N5O10P2 + h c H+ + fmn c FMN C17H19N4O9P in the cytosol. atp c+ribflv c→adp c+fmn c+h c (EC 2.7.1.26), encoded by NP_217302.
- ru5p D c D-Ribulose 5-phosphate ⇌ xu5p D c D-Xylulose 5-phosphate in the cytosol. ru5p D c⇌xu5p D c (EC 5.1.3.1), encoded by NP_215924.
- ru5p L c L-Ribulose 5-phosphate ⇌ xu5p D c D-Xylulose 5-phosphate in the cytosol. ru5p L c⇌xu5p D c (EC 5.1.3.4), encoded by NP_215241.
- acser c O-Acetyl-L-serine + tsul c Thiosulfate + trdrd c Reduced thioredoxin → ac c Acetate + h c H+ + trdox c Oxidized thioredoxin + cys L c L-Cysteine + so3 c Sulfite in the cytosol. acser c+trdrd c+tsul c→ac c+cys L c+h c+so3 c+trdox c (EC 2.5.1.47, 2.5.1.49, 4.2.99.8), encoded by YP_177868 or YP_177762 or NP_215852.
- acser c O-Acetyl-L-serine + tsul c Thiosulfate → ac c Acetate + scys L c S-Sulfo-L-cysteine in the cytosol. acser c+tsul c→ac c+scys L c (EC 2.5.1.47), encoded by YP_177868 or NP_214905 or NP_215595 or YP_177762 or NP_217857 or NP_215852.
- o3xopalmcoa c 3-oxo-palmitoyl-coa + coa c Coenzyme A ⇌ accoa c Acetyl-CoA + myrstcoa c Myristoyl-CoA in the cytosol. coa c+o3xopalmcoa c⇌accoa c+myrstcoa c, encoded by NP_218073 or NP_218063 or NP_215374 or NP_215839 or NP_214757 or NP_215590.
- ttdca c Tetradecanoate (n-C14:0) + atp c ATP C10H12N5O13P3 + coa c Coenzyme A → amp c AMP C10H12N5O7P + ppi c Diphosphate + tdcoa c Tetradecanoyl-CoA (n-C14:0CoA) in the cytosol. atp c+coa c+ttdca c→amp c+ppi c+tdcoa c, encoded by NP_214633 or NP_215701 or NP_215722 or NP_214728 or NP_218023 or NP_216266 or YP_177983 or NP_214784 or NP_216045 or NP_216900 or NP_218343 or NP_215574 or NP_216441 or NP_218078 or NP_215065 or NP_214680 or NP_218184 or NP_214613 or NP_217446 or NP_217466 or NP_217457 or NP_215943 or NP_217021 or NP_217605.
- nad c Nicotinamide adenine dinucleotide + tdcoa c Tetradecanoyl-CoA (n-C14:0CoA) → td2coa c Trans-Tetradec-2-enoyl-CoA + h c H+ + nadh c Nicotinamide adenine dinucleotide - reduced in the cytosol. nad c+tdcoa c→h c+nadh c+td2coa c (EC 1.3.99.3), encoded by NP_215266 or NP_217655 or NP_215487 or NP_218021 or NP_218022 or NP_216449 or NP_214914 or NP_215490 or NP_216195 or NP_217240 or NP_218060 or NP_217305 or NP_217016 or NP_216450 or NP_218077 or NP_217791 or NP_218079.
- 3htdcoa c (S)-3-Hydroxytetradecanoyl-CoA ⇌ td2coa c Trans-Tetradec-2-enoyl-CoA + h2o c H2O H2O in the cytosol. 3htdcoa c⇌h2o c+td2coa c (EC 4.2.1.17, 4.2.1.74), encoded by NP_215420 or NP_215586 or NP_215658 or NP_215486 or NP_215657 or NP_218033 or NP_217347 or NP_214736 or NP_218291 or NP_217555 or NP_217195.
- pheme c Protoheme C34H30FeN4O4 + frdp c Farnesyl diphosphate + h2o c H2O H2O → h c H+ + hemeO c Heme O C49H56FeN4O5 + ppi c Diphosphate in the cytosol. frdp c+h2o c+pheme c→h c+hemeO c+ppi c, encoded by NP_215967.
- met L c L-Methionine + atp c ATP C10H12N5O13P3 + trnamet c TRNA(Met) → amp c AMP C10H12N5O7P + ppi c Diphosphate + mettrna c L-Methionyl-tRNA (Met) in the cytosol. atp c+met L c+trnamet c→amp c+mettrna c+ppi c (EC 6.1.1.10), encoded by NP_215523.
- mettrna c L-Methionyl-tRNA (Met) + 10fthf c 10-Formyltetrahydrofolate → h c H+ + thf c 5,6,7,8-Tetrahydrofolate + fmettrna c N-Formylmethionyl-tRNA in the cytosol. 10fthf c+mettrna c→fmettrna c+h c+thf c (EC 2.1.2.9), encoded by NP_215922.
- thf c 5,6,7,8-Tetrahydrofolate + ser L c L-Serine ⇌ gly c Glycine + mlthf c 5,10-Methylenetetrahydrofolate + h2o c H2O H2O in the cytosol. ser L c+thf c⇌gly c+h2o c+mlthf c (EC 2.1.2.1), encoded by YP_177787 or NP_214584.
- 3mob c 3-Methyl-2-oxobutanoate + mlthf c 5,10-Methylenetetrahydrofolate + h2o c H2O H2O → thf c 5,6,7,8-Tetrahydrofolate + 2dhp c 2-Dehydropantoate in the cytosol. 3mob c+h2o c+mlthf c→2dhp c+thf c (EC 2.1.2.11), encoded by NP_216741.
- 2dhp c 2-Dehydropantoate ⇌ 3mob c 3-Methyl-2-oxobutanoate + fald c Formaldehyde in the cytosol. 2dhp c⇌3mob c+fald c (EC 2.1.2.11, 4.1.2.12), encoded by NP_216741.
- nad c Nicotinamide adenine dinucleotide + h2o c H2O H2O + histda c L-histidinal → 2 h c H+ + nadh c Nicotinamide adenine dinucleotide - reduced + his L c L-Histidine in the cytosol. h2o c+nad c+histda c→2.0h c+his L c+nadh c, encoded by NP_216115.
- nad c Nicotinamide adenine dinucleotide + hxdcal c Hexadecanal C16H32O + h2o c H2O H2O → 2 h c H+ + nadh c Nicotinamide adenine dinucleotide - reduced + hdca c Hexadecanoate (n-C16:0) in the cytosol. h2o c+nad c+hxdcal c→2.0h c+hdca c+nadh c (EC 1.2.1.5, 1.2.1.3, 1.2.1.48), encoded by NP_215267 or YP_177953 or NP_214972 or NP_215703 or NP_214737 or NP_215282 or NP_214748 or NP_214661 or NP_216247 or NP_217374.
- nad c Nicotinamide adenine dinucleotide + 4hoxpacd c 4-Hydroxyphenylacetaldehyde + h2o c H2O H2O → 4hphac c 4-Hydroxyphenylacetate + 2 h c H+ + nadh c Nicotinamide adenine dinucleotide - reduced in the cytosol. h2o c+nad c+4hoxpacd c→2.0h c+nadh c+4hphac c (EC 1.2.1.53), encoded by NP_215282 or NP_214748 or NP_214661.
- nad c Nicotinamide adenine dinucleotide + h2o c H2O H2O + xan c Xanthine → h c H+ + nadh c Nicotinamide adenine dinucleotide - reduced + urate c Urate C5H4N4O3 in the cytosol. h2o c+nad c+xan c→h c+nadh c+urate c (EC 1.17.1.4), encoded by NP_214890 or NP_214887 or NP_214888.
- mmalsa S c S Methylmalonate semialdehyde C4H5O3 + nad c Nicotinamide adenine dinucleotide + h2o c H2O H2O → 2 h c H+ + nadh c Nicotinamide adenine dinucleotide - reduced + mmal c Methylmalonate C4H4O4 in the cytosol. h2o c+nad c+mmalsa S c→2.0h c+nadh c+mmal c, encoded by NP_215267 or YP_177953 or NP_214972 or NP_215703 or NP_214737 or NP_215282 or NP_214748 or NP_214661 or NP_216247 or NP_217374.
- thr L c L-Threonine + nad c Nicotinamide adenine dinucleotide → h c H+ + nadh c Nicotinamide adenine dinucleotide - reduced + 2aobut c L-2-Amino-3-oxobutanoate in the cytosol. nad c+thr L c→2aobut c+h c+nadh c (EC 1.1.1.103), encoded by NP_216775.
- nad c Nicotinamide adenine dinucleotide + dcal c Decanal C10H20O + h2o c H2O H2O → 2 h c H+ + nadh c Nicotinamide adenine dinucleotide - reduced + dca c Decanoate (n-C10:0) in the cytosol. h2o c+nad c+dcal c→dca c+2.0h c+nadh c, encoded by NP_215267 or YP_177953 or NP_214972 or NP_215703 or NP_214737 or NP_215282 or NP_214748 or NP_214661 or NP_217374 or NP_216247.
- nad c Nicotinamide adenine dinucleotide + hxal c Hexanal C6H12O + h2o c H2O H2O → hxa c Hexanoate (n-C6:0) + 2 h c H+ + nadh c Nicotinamide adenine dinucleotide - reduced in the cytosol. h2o c+nad c+hxal c→2.0h c+hxa c+nadh c (EC 1.2.1.5, 1.2.1.3, 1.2.1.36, 1.2.1.48), encoded by NP_215267 or YP_177953 or NP_214972 or NP_215703 or NP_214737 or NP_215282 or NP_214748 or NP_214661 or NP_216247 or NP_217374.
- nad c Nicotinamide adenine dinucleotide + udcal c Undecanal C11H22O + h2o c H2O H2O → 2 h c H+ + nadh c Nicotinamide adenine dinucleotide - reduced + udca c Undecanoate C11H21O2 in the cytosol. h2o c+nad c+udcal c→2.0h c+nadh c+udca c (EC 1.2.1.19), encoded by NP_215267 or YP_177953 or NP_214972 or NP_215703 or NP_214737 or NP_215282 or NP_214748 or NP_214661 or NP_216247 or NP_217374.
- ptdcal c Pentadecanal C15H30O + nad c Nicotinamide adenine dinucleotide + h2o c H2O H2O → 2 h c H+ + nadh c Nicotinamide adenine dinucleotide - reduced + ptdca c Pentadecanoate C150 C15H29O2 in the cytosol. h2o c+nad c+ptdcal c→2.0h c+nadh c+ptdca c, encoded by NP_215267 or YP_177953 or NP_214972 or NP_215703 or NP_214737 or NP_215282 or NP_214748 or NP_214661 or NP_216247 or NP_217374.
- histd c L-Histidinol + 2 nad c Nicotinamide adenine dinucleotide + h2o c H2O H2O → 3 h c H+ + 2 nadh c Nicotinamide adenine dinucleotide - reduced + his L c L-Histidine in the cytosol. h2o c+histd c+2.0nad c→3.0h c+his L c+2.0nadh c (EC 1.1.1.23), encoded by NP_216115.
- mthgxl c Methylglyoxal + nad c Nicotinamide adenine dinucleotide + h2o c H2O H2O → 2 h c H+ + nadh c Nicotinamide adenine dinucleotide - reduced + pyr c Pyruvate in the cytosol. h2o c+mthgxl c+nad c→2.0h c+nadh c+pyr c, encoded by NP_215282 or NP_214748 or NP_214661.
- 3hmp c 3-Hydroxy-2-methylpropanoate + nad c Nicotinamide adenine dinucleotide → h c H+ + nadh c Nicotinamide adenine dinucleotide - reduced + 2mop c 2-Methyl-3-oxopropanoate in the cytosol. nad c+3hmp c→h c+nadh c+2mop c, encoded by NP_215265.
- nad c Nicotinamide adenine dinucleotide + glx c Glyoxylate + h2o c H2O H2O → oxa c Oxalate + 2 h c H+ + nadh c Nicotinamide adenine dinucleotide - reduced in the cytosol. glx c+h2o c+nad c→2.0h c+nadh c+oxa c, encoded by NP_215267 or YP_177953 or NP_214972 or NP_215703 or NP_215282 or NP_214737 or NP_214748 or NP_214661 or NP_217374 or NP_216247.
- nad c Nicotinamide adenine dinucleotide + betald c Betaine aldehyde + h2o c H2O H2O → 2 h c H+ + nadh c Nicotinamide adenine dinucleotide - reduced + glyb c Glycine betaine in the cytosol. betald c+h2o c+nad c→glyb c+2.0h c+nadh c (EC 1.2.1.8), encoded by NP_215267 or YP_177953 or NP_214972 or NP_215703 or NP_214737 or NP_215282 or NP_214748 or NP_216247 or NP_217374.
- nad c Nicotinamide adenine dinucleotide + h2o c H2O H2O + ttdcal c Tetradecanal C14H28O → 2 h c H+ + nadh c Nicotinamide adenine dinucleotide - reduced + ttdca c Tetradecanoate (n-C14:0) in the cytosol. h2o c+nad c+ttdcal c→2.0h c+nadh c+ttdca c, encoded by NP_215267 or YP_177953 or NP_214972 or NP_215703 or NP_214737 or NP_215282 or NP_214748 or NP_214661 or NP_216247 or NP_217374.
- nad c Nicotinamide adenine dinucleotide + h2o c H2O H2O + ppal c Propanal → 2 h c H+ + nadh c Nicotinamide adenine dinucleotide - reduced + ppa c Propionate (n-C3:0) in the cytosol. h2o c+nad c+ppal c→2.0h c+nadh c+ppa c, encoded by NP_215267 or YP_177953 or NP_214972 or NP_215703 or NP_214737 or NP_215282 or NP_214748 or NP_214661 or NP_216247 or NP_217374.
- adp c ADP C10H12N5O10P2 + ppap c Propanoyl phosphate ⇌ ppa c Propionate (n-C3:0) + atp c ATP C10H12N5O13P3 in the cytosol. adp c+ppap c⇌atp c+ppa c (EC 2.7.2.15), encoded by NP_214923.
- gcald c Glycolaldehyde + nad c Nicotinamide adenine dinucleotide + h2o c H2O H2O → 2 h c H+ + nadh c Nicotinamide adenine dinucleotide - reduced + glyclt c Glycolate C2H3O3 in the cytosol. gcald c+h2o c+nad c→glyclt c+2.0h c+nadh c (EC 1.2.1.21), encoded by NP_215267 or YP_177953 or NP_214972 or NP_215703 or NP_214737 or NP_215282 or NP_214748 or NP_214661 or NP_216247 or NP_217374.
- glyclt c Glycolate C2H3O3 + o2 c O2 O2 → h2o2 c Hydrogen peroxide + glx c Glyoxylate in the cytosol. glyclt c+o2 c→glx c+h2o2 c (EC 1.1.3.15), encoded by NP_217623 or NP_216767 or NP_215773 or NP_214675.
- nad c Nicotinamide adenine dinucleotide + imzacd c Imidazole 4 acetaldehyde C5H7N2O + h2o c H2O H2O → 2 h c H+ + nadh c Nicotinamide adenine dinucleotide - reduced + imzac c Imidazole 4 acetate C5H6N2O2 in the cytosol. h2o c+nad c+imzacd c→2.0h c+nadh c+imzac c (EC 1.2.1.3), encoded by NP_215267 or YP_177953 or NP_214972 or NP_215703 or NP_214737 or NP_215282 or NP_214748 or NP_214661 or NP_217374 or NP_216247.
- occoa c Octanoyl-CoA (n-C8:0CoA) + nad c Nicotinamide adenine dinucleotide → h c H+ + nadh c Nicotinamide adenine dinucleotide - reduced + oc2coa c Trans-Oct-2-enoyl-CoA in the cytosol. nad c+occoa c→h c+nadh c+oc2coa c (EC 1.3.99.3), encoded by NP_215266 or NP_217655 or NP_215487 or NP_218021 or NP_218022 or NP_216449 or NP_214914 or NP_215490 or NP_216195 or NP_217240 or NP_218060 or NP_217305 or NP_217016 or NP_216450 or NP_218077 or NP_217791 or NP_218079.
- 3hocoa c (S)-3-Hydroxyoctanoyl-CoA ⇌ oc2coa c Trans-Oct-2-enoyl-CoA + h2o c H2O H2O in the cytosol. 3hocoa c⇌h2o c+oc2coa c (EC 4.2.1.17, 4.2.1.74), encoded by NP_215420 or NP_215586 or NP_215658 or NP_215486 or NP_215657 or NP_218033 or NP_217347 or NP_214736 or NP_218291 or NP_217555 or NP_217195.
- nad c Nicotinamide adenine dinucleotide + 1p3h5c c L 1 Pyrroline 3 hydroxy 5 carboxylate C5H6NO3 + 2 h2o c H2O H2O → h c H+ + nadh c Nicotinamide adenine dinucleotide - reduced + 4hglu c 4-Hydroxy-L-glutamate in the cytosol. 2.0h2o c+nad c+1p3h5c c→h c+nadh c+4hglu c (EC 1.5.1.12), encoded by NP_215267 or YP_177953 or NP_214972 or NP_215703 or NP_214737 or NP_215282 or NP_214748 or NP_216247 or NP_217374.
- nonal c Nonanal C9H18O + nad c Nicotinamide adenine dinucleotide + h2o c H2O H2O → 2 h c H+ + nadh c Nicotinamide adenine dinucleotide - reduced + nona c Nonanoate C9H17O2 in the cytosol. h2o c+nad c+nonal c→2.0h c+nadh c+nona c, encoded by NP_215267 or YP_177953 or NP_214972 or NP_215703 or NP_214737 or NP_215282 or NP_214748 or NP_214661 or NP_216247 or NP_217374.
- nad c Nicotinamide adenine dinucleotide + 4abutn c 4-Aminobutanal + h2o c H2O H2O → 4abut c 4-Aminobutanoate + 2 h c H+ + nadh c Nicotinamide adenine dinucleotide - reduced in the cytosol. 4abutn c+h2o c+nad c→4abut c+2.0h c+nadh c (EC 1.2.1.3, 1.2.1.19), encoded by NP_215267 or YP_177953 or NP_214972 or NP_215703 or NP_215282 or NP_214737 or NP_214748 or NP_214661 or NP_217374 or NP_216247.
- 2 nad c Nicotinamide adenine dinucleotide + udpg c UDPglucose + h2o c H2O H2O → 3 h c H+ + 2 nadh c Nicotinamide adenine dinucleotide - reduced + udpglcur c UDP-D-glucuronate in the cytosol. h2o c+2.0nad c+udpg c→3.0h c+2.0nadh c+udpglcur c (EC 1.1.1.22), encoded by NP_214836.
- nad c Nicotinamide adenine dinucleotide + h2o c H2O H2O + ddcal c Dodecanal C12H24O → 2 h c H+ + nadh c Nicotinamide adenine dinucleotide - reduced + ddca c Dodecanoate (n-C12:0) in the cytosol. h2o c+nad c+ddcal c→ddca c+2.0h c+nadh c, encoded by NP_215267 or YP_177953 or NP_214972 or NP_215703 or NP_214737 or NP_215282 or NP_214748 or NP_214661 or NP_217374 or NP_216247.
- amacald c Aminoacetaldehyde C2H5NO + nad c Nicotinamide adenine dinucleotide + h2o c H2O H2O → h c H+ + nadh c Nicotinamide adenine dinucleotide - reduced + gly c Glycine in the cytosol. h2o c+nad c+amacald c→gly c+h c+nadh c, encoded by NP_215267 or YP_177953 or NP_214972 or NP_215703 or NP_214737 or NP_215282 or NP_214748 or NP_214661 or NP_216247 or NP_217374.
- nad c Nicotinamide adenine dinucleotide + mal D c D-Malate → nadh c Nicotinamide adenine dinucleotide - reduced + co2 c CO2 CO2 + pyr c Pyruvate in the cytosol. mal D c+nad c→co2 c+nadh c+pyr c (EC 1.1.1.83), encoded by NP_217511.
- nad c Nicotinamide adenine dinucleotide + ocdcal c Octadecanal C18H36O + h2o c H2O H2O → 2 h c H+ + nadh c Nicotinamide adenine dinucleotide - reduced + ocdca c Octadecanoate (n-C18:0) in the cytosol. h2o c+nad c+ocdcal c→2.0h c+nadh c+ocdca c, encoded by NP_215267 or YP_177953 or NP_214972 or NP_215703 or NP_214737 or NP_215282 or NP_214748 or NP_214661 or NP_216247 or NP_217374.
- atp c ATP C10H12N5O13P3 + h2o c H2O H2O + xmp c Xanthosine 5'-phosphate + gln L c L-Glutamine → amp c AMP C10H12N5O7P + 2 h c H+ + gmp c GMP C10H12N5O8P + glu L c L-Glutamate + ppi c Diphosphate in the cytosol. atp c+gln L c+h2o c+xmp c→amp c+glu L c+gmp c+2.0h c+ppi c (EC 6.3.5.2), encoded by NP_217913.
- pnto R c (R)-Pantothenate + atp c ATP C10H12N5O13P3 → adp c ADP C10H12N5O10P2 + h c H+ + 4ppan c D-4'-Phosphopantothenate in the cytosol. atp c+pnto R c→4ppan c+adp c+h c (EC 2.7.1.33), encoded by NP_218117 or NP_215608.
- ppgpp c Guanosine 3',5'-bis(diphosphate) + h2o c H2O H2O → gdp c GDP C10H12N5O11P2 + ppi c Diphosphate in the cytosol. h2o c+ppgpp c→gdp c+ppi c (EC 3.1.7.2), encoded by NP_217099.
- pppgpp c PppGpp + h2o c H2O H2O → 7 h c H+ + ppi c Diphosphate + gtp c GTP C10H12N5O14P3 in the cytosol. h2o c+pppgpp c→gtp c+7.0h c+ppi c, encoded by NP_217099.
- udcpp c Undecaprenyl phosphate + ugmda c UDP-N-acetylmuramoyl-L-alanyl-D-glutamyl-meso-2,6-diaminopimeloyl-D-alanyl-D-alanine → uagmda c Undecaprenyl-diphospho-N-acetylmuramoyl-L-alanyl-D-glutamyl-meso-2,6-diaminopimeloyl-D-alanyl-D-alanine + ump c UMP C9H11N2O9P in the cytosol. udcpp c+ugmda c→uagmda c+ump c (EC 2.7.8.13), encoded by NP_216672.
- alaala c D-Alanyl-D-alanine + h2o c H2O H2O → 2 ala D c D-Alanine in the cytosol. alaala c+h2o c→2.0ala D c (EC 3.4.13.22), encoded by NP_217497.
- ala L c L-Alanine ⇌ ala D c D-Alanine in the cytosol. ala L c⇌ala D c (EC 5.1.1.1), encoded by NP_217940 or NP_216664.
- suchms c O-Succinyl-L-homoserine + ch4s c Methanethiol CH4S → h c H+ + met L c L-Methionine + succ c Succinate in the cytosol. suchms c+ch4s c→h c+met L c+succ c (EC 4.2.99.9), encoded by NP_214905 or NP_215595 or NP_217857.
- ura c Uracil + prpp c 5-Phospho-alpha-D-ribose 1-diphosphate → ppi c Diphosphate + ump c UMP C9H11N2O9P in the cytosol. prpp c+ura c→ppi c+ump c (EC 2.4.2.9), encoded by NP_215895 or NP_217826.
- cyan c Hydrogen cyanide + tsul c Thiosulfate → h c H+ + tcynt c Thiocyanate + so3 c Sulfite in the cytosol. cyan c+tsul c→h c+so3 c+tcynt c (EC 2.8.1.1), encoded by NP_216807.
- adp c ADP C10H12N5O10P2 + trdrd c Reduced thioredoxin → trdox c Oxidized thioredoxin + dadp c DADP C10H12N5O9P2 + h2o c H2O H2O in the cytosol. adp c+trdrd c→dadp c+h2o c+trdox c (EC 1.17.4.1), encoded by NP_215084.
- gdp c GDP C10H12N5O11P2 + trdrd c Reduced thioredoxin → trdox c Oxidized thioredoxin + dgdp c DGDP C10H12N5O10P2 + h2o c H2O H2O in the cytosol. gdp c+trdrd c→dgdp c+h2o c+trdox c (EC 1.17.4.1), encoded by NP_215084.
- dgmp c DGMP C10H12N5O7P + atp c ATP C10H12N5O13P3 ⇌ adp c ADP C10H12N5O10P2 + dgdp c DGDP C10H12N5O10P2 in the cytosol. atp c+dgmp c⇌adp c+dgdp c (EC 2.7.4.8, 2.7.4.12, 2.7.4.13), encoded by NP_215905.
- paps c 3'-Phosphoadenylyl sulfate + trdrd c Reduced thioredoxin → 2 h c H+ + pap c Adenosine 3',5'-bisphosphate + trdox c Oxidized thioredoxin + so3 c Sulfite in the cytosol. paps c+trdrd c→2.0h c+pap c+so3 c+trdox c (EC 1.8.4.8), encoded by NP_216908.
- asp L c L-Aspartate + atp c ATP C10H12N5O13P3 + h2o c H2O H2O + gln L c L-Glutamine → amp c AMP C10H12N5O7P + h c H+ + glu L c L-Glutamate + asn L c L-Asparagine + ppi c Diphosphate in the cytosol. asp L c+atp c+gln L c+h2o c→amp c+asn L c+glu L c+h c+ppi c (EC 6.3.5.4), encoded by NP_216717 or NP_218375.
- asp L c L-Aspartate → fum c Fumarate + nh4 c Ammonium in the cytosol. asp L c→fum c+nh4 c (EC 4.3.1.1), encoded by NP_215614.
- trnaasp c TRNA(Asp) + asp L c L-Aspartate + atp c ATP C10H12N5O13P3 → amp c AMP C10H12N5O7P + asptrna c L-Aspartyl-tRNA(Asp) + ppi c Diphosphate in the cytosol. asp L c+atp c+trnaasp c→amp c+asptrna c+ppi c (EC 6.1.1.12, 6.1.1.23), encoded by NP_217088.
- asp L c L-Aspartate + h2o c H2O H2O + o2 c O2 O2 → h2o2 c Hydrogen peroxide + oaa c Oxaloacetate + nh4 c Ammonium in the cytosol. asp L c+h2o c+o2 c→h2o2 c+nh4 c+oaa c (EC 1.4.3.16, 1.4.3.2), encoded by NP_214762 or NP_216111 or NP_217835 or NP_216068.
- imp c IMP C10H11N4O8P + asp L c L-Aspartate + gtp c GTP C10H12N5O14P3 → pi c Phosphate + gdp c GDP C10H12N5O11P2 + 2 h c H+ + dcamp c N6-(1,2-Dicarboxyethyl)-AMP in the cytosol. asp L c+gtp c+imp c→dcamp c+gdp c+2.0h c+pi c (EC 6.3.4.4), encoded by NP_214871.
- asp L c L-Aspartate + o2 c O2 O2 → h2o2 c Hydrogen peroxide + h c H+ + iasp c Iminoaspartate in the cytosol. asp L c+o2 c→h c+h2o2 c+iasp c (EC 1.4.3.16), encoded by NP_214762 or NP_216111 or NP_217835 or NP_216068.
- iasp c Iminoaspartate + dhap c Dihydroxyacetone phosphate → pi c Phosphate + 2 h2o c H2O H2O + quln c Quinolinate in the cytosol. dhap c+iasp c→2.0h2o c+pi c+quln c (EC 2.5.1.72), encoded by NP_216110.
- asp L c L-Aspartate + 2kmb c 2-keto-4-methylthiobutyrate → met L c L-Methionine + oaa c Oxaloacetate in the cytosol. asp L c+2kmb c→met L c+oaa c, encoded by NP_218082 or NP_214851 or NP_215373 or NP_215694.
- h2o c H2O H2O + gln L c L-Glutamine → glu L c L-Glutamate + nh4 c Ammonium in the cytosol. gln L c+h2o c→glu L c+nh4 c (EC 1.4.1.13, 1.4.7.1, 6.3.5.2, 6.3.5.5, 6.3.5.4, 3.5.1.38, 3.5.1.2, 4.3.3.6, 6.3.4.2), encoded by NP_216717 or NP_215899 or NP_218375 or NP_217913 or YP_177804.
- prpp c 5-Phospho-alpha-D-ribose 1-diphosphate + h2o c H2O H2O + gln L c L-Glutamine → glu L c L-Glutamate + ppi c Diphosphate + pram c 5-Phospho-beta-D-ribosylamine in the cytosol. gln L c+h2o c+prpp c→glu L c+ppi c+pram c (EC 2.4.2.14), encoded by NP_215323.
- prlp c 5-[(5-phospho-1-deoxyribulos-1-ylamino)methylideneamino]-1-(5-phosphoribosyl)imidazole-4-carboxamide + gln L c L-Glutamine → aicar c 5-Amino-1-(5-Phospho-D-ribosyl)imidazole-4-carboxamide + h c H+ + glu L c L-Glutamate + eig3p c D-erythro-1-(Imidazol-4-yl)glycerol 3-phosphate in the cytosol. gln L c+prlp c→aicar c+eig3p c+glu L c+h c, no gene assigned.